Porphyrin and chlorophyll metabolism in an organism or community that the file does not name
Subsystem of TBE6-bin-05 (celawson87/reverseEcology), a genome-scale metabolic model of an organism or community that the file does not name. It holds 4 reactions and 4 genes.
The model file names no subsystems; reactions are grouped by the subsystem or pathway that their identifiers have in BiGG, VMH, KEGG or MetaCyc, so a group may be only a fragment of its pathway.

1. L-Glutamate:tRNA(Glu) ligase (AMP-forming) (rxn06937_c), EC 6.1.1.17, 6.1.1.24
   ATP + L-Glutamate + tRNA-Glu -> PPi + AMP + H+ + L-Glutamyl-tRNA-Glu  (cytosol)
   Genes: TBE6-bin-05_CDS_3011

2. (S)-4-Amino-5-oxopentanoate 4,5-aminomutase (rxn01629_c), EC 5.4.3.8
   5-Aminolevulinate <-> L-Glutamate1-semialdehyde  (cytosol)
   Genes: TBE6-bin-05_CDS_2924

3. protoheme IX farnesyltransferase (rxn08707_c), EC 2.5.1.-
   H2O + Heme + Farnesyldiphosphate <-> PPi + H+ + hemeO  (cytosol)
   Genes: TBE6-bin-05_CDS_2393

4. Coproporphyrinogen:oxygen oxidoreductase(decarboxylating) (rxn02303_c), EC 1.3.3.3
   O2 + 2 H+ + CoproporphyrinogenIII <-> 2 H2O + 2 CO2 + ProtoporphyrinogenIX  (cytosol)
   Genes: TBE6-bin-05_CDS_3020

Genes: TBE6-bin-05_CDS_3011, TBE6-bin-05_CDS_2924, TBE6-bin-05_CDS_2393, TBE6-bin-05_CDS_3020